D-alanine metabolism in Homo sapiens
Subsystem of recon3d_qflux_pre190612 (kemplab/FBA-pipeline), a genome-scale metabolic model of Homo sapiens. It holds 3 reactions and 3 genes.

reaction | equation | compartment | EC | gene rule | PMID
DALAxt: D-Alanine Transport to Perixosome | D-Alanine [cytosol] => D-Alanine [peroxisome] | several | 2.7.1.107 | - | -
DALAOXx: D-Alanine Oxidase, Peroxisomal | Oxygen + H2O + D-Alanine => Hydrogen Peroxide + Pyruvate + Ammonium | peroxisome | 1.4.3.3 | DAO | -
PYRt2p: Pyruvate Peroxisomal Transport via Proton Symport | H+ [cytosol] + Pyruvate [cytosol] <=> H+ [peroxisome] + Pyruvate [peroxisome] | several | - | (SLC16A1) or (SLC16A7) | -

Genes: DAO, SLC16A1, SLC16A7